Biotin metabolism in Staphylococcus aureus subsp. aureus ST772-MRSA-V
Subsystem of 1343064.4 (emmamglass/PATHGENN), a genome-scale metabolic model of Staphylococcus aureus subsp. aureus ST772-MRSA-V. It holds 6 reactions and 6 genes.
The model file names no subsystems; reactions are grouped by the subsystem or pathway that their identifiers have in BiGG, VMH, KEGG or MetaCyc, so a group may be only a fragment of its pathway.
Identifiers like suu:M013TW_1404 are KEGG genes, often of other species, which seem to stand in for this genome's matching genes.

reaction | equation | compartment | EC | gene rule | PMID
rxn00792_c: Biotin:CoA ligase (AMP-forming) | BIOT + ATP => Biotinyl-5-AMP + PPi | cytosol | 6.2.1.11, 6.3.4.10, 6.3.4.11 | suu:M013TW_1404 | -
rxn06864_c: Biotinyl-5'-AMP:apo-[carboxylase] ligase (AMP-forming) | Apo-[carboxylase] + Biotinyl-5-AMP <=> AMP + 2 H+ + Holo-[carboxylase] | cytosol | 6.3.4.10, 6.3.4.11, 6.3.4.15 | suu:M013TW_1404 | -
rxn02296_c: 6-Carboxyhyxanoate:CoA ligase (AMP-forming) | Pimelate + ATP + CoA => Pimeloyl-CoA + PPi + AMP + H+ | cytosol | 6.2.1.14 | sam:MW2346 | -
rxn02297_c: 6-Carboxyhexanoyl-Coa:L-Alanine C-Carboxyhexanoyltransferase (Decarboxylating) | L-Alanine + H+ + Pimeloyl-CoA <=> 8-Amino-7-oxononanoate + CoA + CO2 | cytosol | 2.3.1.47 | sam:MW2347 | -
rxn27779_c: 7,8-diaminonanoate transaminase | 8-Amino-7-oxononanoate + S-Adenosyl-L-methionine <=> 7-8-Diaminononanoate + S-Adenosyl-4-methylthio-2-oxobutanoate | cytosol | 2.6.1.62 | sac:SACOL2427 | -
rxn27785_c: 7,8-Diaminononanoate:carbon-dioxide cyclo-ligase | ATP + CO2 + 7-8-Diaminononanoate => Dethiobiotin + ADP + Phosphate + 3 H+ | cytosol | 6.3.3.3 | sam:MW2350 or sgl:SG1466 | -